SRR9275038.asm1 (Gibbons-Lab/2021_microbiome_course_data): Fatty acid activation
Organism: an organism or community that the file does not name
7 reactions and 5 genes.
The model file names no subsystems; reactions are grouped by the subsystem or pathway that their identifiers have in BiGG, VMH, KEGG or MetaCyc, so a group may be only a fragment of its pathway.

1. Fatty acid  CoA ligase  hexadecanoate, EC 6.2.1.3
   ATP + Coenzyme A + Hexadecanoate (n-C16:0) → AMP + Palmitoyl-CoA (n-C16:0CoA) + Diphosphate  (cytosol)
   Genes: k141_35_100 or k141_35_43 or k141_35_48 or k141_46_89

2. Fatty acid  CoA ligase  hexadecenoate
   ATP + Coenzyme A + Hexadecenoate (n-C16:1) → AMP + Hexadecenoyl-CoA (n-C16:1CoA) + Diphosphate  (cytosol)
   Genes: k141_35_100 or k141_35_43 or k141_35_48 or k141_46_89

3. Fatty acid  CoA ligase  octadecanoate, EC 6.2.1.3
   ATP + Coenzyme A + Octadecanoate (n-C18:0) → AMP + Diphosphate + Stearoyl-CoA (n-C18:0CoA)  (cytosol)
   Genes: k141_35_100 or k141_35_43 or k141_35_48 or k141_46_89

4. Fatty acid  CoA ligase  octadecenoate
   ATP + Coenzyme A + Octadecenoate (n-C18:1) → AMP + Octadecenoyl-CoA (n-C18:1CoA) + Diphosphate  (cytosol)
   Genes: k141_35_100 or k141_35_43 or k141_35_48 or k141_46_89 or k141_61_148

5. Fatty-acid--CoA ligase
   ATP + Coenzyme A + Vaccenic acid → AMP + Diphosphate + Vaccenyl coenzyme A  (cytosol)
   Genes: k141_35_100 or k141_35_48 or k141_46_89

6. Linoleic acid:CoA ligase (AMP-forming), EC 6.2.1.3
   ATP + Coenzyme A + Linoleic acid (all cis C18:2) n-6 → AMP + Linoleic coenzyme A + Diphosphate  (cytosol)
   Genes: k141_35_100 or k141_35_43 or k141_35_48 or k141_46_89

7. Fatty-acid--CoA ligase (octanoate), EC 6.2.1.3
   ATP + Coenzyme A + Octanoate (n-C8:0) → AMP + Octanoyl-CoA (n-C8:0CoA) + Diphosphate  (cytosol)
   Genes: k141_35_100 or k141_35_43 or k141_35_48 or k141_46_89